Cardiolipin Biosynthesis CL(18:2(9Z,12Z)/22:6(4Z,7Z,10Z,13Z,16Z,19Z)/16:1(9Z)/20:5(5Z,8Z,11Z,14Z,17Z)) (SMP0255759)

Organism: Homo sapiens
Category: Metabolite Pathway / Metabolic

Description
Cardiolipin (CL) is an important component of the inner mitochondrial membrane where it constitutes about 20% of the total lipid composition. It is essential for the optimal function of numerous enzymes that are involved in mitochondrial energy metabolism (Wikipedia). Cardiolipin biosynthesis occurs mainly in the mitochondria, but there also exists an alternative synthesis route for CDP-diacylglycerol that takes place in the endoplasmic reticulum. This second route may supplement this pathway. All membrane-localized enzymes are coloured dark green in the image. First, dihydroxyacetone phosphate (or glycerone phosphate) from glycolysis is used by the cytosolic enzyme glycerol-3-phosphate dehydrogenase [NAD(+)] to synthesize sn-glycerol 3-phosphate. Second, the mitochondrial outer membrane enzyme glycerol-3-phosphate acyltransferase esterifies an acyl-group to the sn-1 position of sn-glycerol 3-phosphate to form 1-acyl-sn-glycerol 3-phosphate (lysophosphatidic acid or LPA). Third, the enzyme 1-acyl-sn-glycerol-3-phosphate acyltransferase converts LPA into phosphatidic acid (PA or 1,2-diacyl-sn-glycerol 3-phosphate) by esterifying an acyl-group to the sn-2 position of the glycerol backbone. PA is then transferred to the inner mitochondrial membrane to continue cardiolipin synthesis. Fourth, magnesium-dependent phosphatidate cytidylyltransferase catalyzes the conversion of PA into CDP-diacylglycerol. Fifth, CDP-diacylglycerol--glycerol-3-phosphate 3-phosphatidyltransferase synthesizes phosphatidylglycerophosphate (PGP). Sixth, phosphatidylglycerophosphatase and protein-tyrosine phosphatase dephosphorylates PGP to form phosphatidylglycerol (PG). Last, cardiolipin synthase catalyzes the synthesis of cardiolipin by transferring a phosphatidyl group from a second CDP-diacylglycerol to PG. It requires a divalent metal cation cofactor.

Proteins
Glycerol-3-phosphate dehydrogenase [NAD(+)], cytoplasmic (GPD1, P21695); 1-Acyl-sn-glycerol-3-phosphate acyltransferase epsilon (AGPAT5, Q9NUQ2); Phosphatidate cytidylyltransferase 2 (CDS2, O95674); CDP-diacylglycerol--glycerol-3-phosphate 3-phosphatidyltransferase, mitochondrial (PGS1, Q32NB8); Phosphatidylglycerophosphatase and protein-tyrosine phosphatase 1 (PTPMT1, Q8WUK0); Cardiolipin synthase (CRLS1, Q9UJA2); Glycerol-3-phosphate acyltransferase

Genes in the diagram
GPAM

Metabolites
CDP-DG(16:1(9Z)/20:5(5Z,8Z,11Z,14Z,17Z)); CDP-DG(18:2(9Z,12Z)/22:6(4Z,7Z,10Z,13Z,16Z,19Z)); Coenzyme A; Cytidine monophosphate; Cytidine triphosphate; Dihydroxyacetone phosphate; Docosahexaenoyl-CoA; Glycerol 3-phosphate; Hydrogen Ion; Linoleoyl-CoA; LysoPA(18:2(9Z,12Z)/0:0); NAD; NADH; PA(18:2(9Z,12Z)/22:6(4Z,7Z,10Z,13Z,16Z,19Z)); PG(16:0/16:0); PGP(18:2(9Z,12Z)/22:6(4Z,7Z,10Z,13Z,16Z,19Z)); Phosphate; Pyrophosphate; Water

Reactions among these elements
1. Dihydroxyacetone phosphate + NADH => Glycerol 3-phosphate + NAD; catalysed by Glycerol-3-phosphate dehydrogenase [NAD(+)], cytoplasmic (GPD1)
2. Linoleoyl-CoA + Glycerol 3-phosphate => Coenzyme A + LysoPA(18:2(9Z,12Z)/0:0); catalysed by Glycerol-3-phosphate acyltransferase (GPAM), glycerol-3-phosphate acyltransferase
3. LysoPA(18:2(9Z,12Z)/0:0) + Docosahexaenoyl-CoA => PA(18:2(9Z,12Z)/22:6(4Z,7Z,10Z,13Z,16Z,19Z)) + Coenzyme A; catalysed by 1-Acyl-sn-glycerol-3-phosphate acyltransferase epsilon (AGPAT5)
4. Cytidine triphosphate + PA(18:2(9Z,12Z)/22:6(4Z,7Z,10Z,13Z,16Z,19Z)) => Pyrophosphate + CDP-DG(18:2(9Z,12Z)/22:6(4Z,7Z,10Z,13Z,16Z,19Z)); catalysed by Phosphatidate cytidylyltransferase 2 (CDS2)
5. CDP-DG(18:2(9Z,12Z)/22:6(4Z,7Z,10Z,13Z,16Z,19Z)) + Glycerol 3-phosphate => PGP(18:2(9Z,12Z)/22:6(4Z,7Z,10Z,13Z,16Z,19Z)) + Cytidine monophosphate; catalysed by CDP-diacylglycerol--glycerol-3-phosphate 3-phosphatidyltransferase, mitochondrial (PGS1)

References
PMID 16678169, PMID 21173190, PMID 22409430, PMID 16460752, PMID 24549054, PMID 7772607, PMID 14702039, PMID 17974005